One subsystem of 693988.0 (lanl/friendlyNets), a genome-scale metabolic model of Bilophila sp. 4_1_30: 3 reactions and 5 genes.
The model file names no subsystems; reactions are grouped by the subsystem or pathway that their identifiers have in BiGG, VMH, KEGG or MetaCyc, so a group may be only a fragment of its pathway.

- Sedoheptulose 1,7-bisphosphate <-> D-Erythrose4-phosphate + Glycerone-phosphate in the cytosol. Sedoheptulose 1,7-bisphosphate D-glyceraldehyde-3-phosphate-lyase (EC 4.1.2.-, 4.1.2.13), encoded by EGW44093.1 or EGW45319.1.
- D-fructose-6-phosphate + Glyceraldehyde3-phosphate <-> D-Xylulose5-phosphate + D-Erythrose4-phosphate in the cytosol. D-Fructose 6-phosphate:D-glyceraldehyde-3-phosphate glycolaldehyde transferase (EC 2.2.1.1), encoded by EGW44098.1 or EGW43852.1 or EGW44097.1.
- H2O + Sedoheptulose 1,7-bisphosphate -> Phosphate + Sedoheptulose7-phosphate in the cytosol. Sedoheptulose 1,7-bisphosphate 1-phosphohydrolase (EC 3.1.3.11, 3.1.3.37), no gene assigned.

Subsystem: Carbon fixation in photosynthetic organisms